AGORA2 Escherichia coli KTE38: Transport, periplasmatic (part 5 of 6)
Organism: Escherichia coli KTE38
1145 reactions.

- Menaquinone 7 [cytosol] => Menaquinone 7 [periplasm]. Menaquinone 7 secretion, periplasmatic, no gene assigned.
- Menaquinone 7 [extracellular space] <=> Menaquinone 7 [periplasm]. Menaquinone 7 diffusion extracellular to periplasm, no gene assigned.
- Morphine 3-Glucuronide [extracellular space] <=> Morphine 3-Glucuronide [periplasm]. Morphine 3-Glucuronide diffusion extracellular to periplasm, no gene assigned.
- H+ [periplasm] + Morphine 3-Glucuronide [periplasm] => H+ [cytosol] + Morphine 3-Glucuronide [cytosol]. Glucuronate transport in via proton symport Morphine 3-Glucuronide, periplasmatic, no gene assigned.
- Morphine 6-Glucuronide [extracellular space] <=> Morphine 6-Glucuronide [periplasm]. Morphine 6-Glucuronide diffusion extracellular to periplasm, no gene assigned.
- H+ [periplasm] + Morphine 6-Glucuronide [periplasm] => H+ [cytosol] + Morphine 6-Glucuronide [cytosol]. Glucuronate transport in via proton symport Morphine 6-Glucuronide, periplasmatic, no gene assigned.
- Morphine [cytosol] => Morphine [periplasm]. beta-glucuronidase reaction product export Morphine, periplasmatic, no gene assigned.
- Morphine [extracellular space] <=> Morphine [periplasm]. Morphine diffusion extracellular to periplasm, no gene assigned.
- methanesulfonate [extracellular space] <=> methanesulfonate [periplasm]. methanesulfonate diffusion extracellular to periplasm, no gene assigned.
- ATP [cytosol] + H2O [cytosol] + methanesulfonate [periplasm] => ADP [cytosol] + H+ [cytosol] + methanesulfonate [cytosol] + phosphate [cytosol]. methanesulfonate transport via ABC system (periplasm), periplasmatic, no gene assigned.
- 5-Methyltetrahydrofolate [cytosol] => 5-Methyltetrahydrofolate [periplasm]. Transport of Thf, Extracellular , periplasmatic, no gene assigned.
- Metronidazole Beta-D-Glucuronide [extracellular space] <=> Metronidazole Beta-D-Glucuronide [periplasm]. Metronidazole Beta-D-Glucuronide diffusion extracellular to periplasm, no gene assigned.
- H+ [periplasm] + Metronidazole Beta-D-Glucuronide [periplasm] => H+ [cytosol] + Metronidazole Beta-D-Glucuronide [cytosol]. Glucuronate transport in via proton symport Metronidazole Beta-D-Glucuronide, periplasmatic, no gene assigned.
- Metronidazole [cytosol] => Metronidazole [periplasm]. beta-glucuronidase reaction product export Metronidazole, periplasmatic, no gene assigned.
- Metronidazole [extracellular space] <=> Metronidazole [periplasm]. Metronidazole diffusion extracellular to periplasm, no gene assigned.
- Sodium [extracellular space] <=> Sodium [periplasm]. Sodium diffusion extracellular to periplasm, no gene assigned.
- H+ [cytosol] + Nicotinate [cytosol] <=> H+ [periplasm] + Nicotinate [periplasm]. Nicotinic acid transport by proton symport reversible, periplasmatic, no gene assigned.
- Nicotinate [extracellular space] <=> Nicotinate [periplasm]. Nicotinate diffusion extracellular to periplasm, no gene assigned.
- H+ [periplasm] + Sodium [cytosol] => H+ [cytosol] + Sodium [periplasm]. sodium transport out via proton antiport, periplasmatic, no gene assigned.
- H+ [cytosol] + Nicotinamide [cytosol] <=> H+ [periplasm] + Nicotinamide [periplasm]. Nicotinamide transport by proton symport reversible, periplasmatic, no gene assigned.
- Nicotinamide [extracellular space] <=> Nicotinamide [periplasm]. Nicotinamide diffusion extracellular to periplasm, no gene assigned.
- Nitrosochloramphenicol [extracellular space] <=> Nitrosochloramphenicol [periplasm]. Nitrosochloramphenicol diffusion extracellular to periplasm, no gene assigned.
- Ammonium [periplasm] <=> Ammonium [cytosol]. Transport of Ammonium ion, periplasmatic, no gene assigned.
- Ammonium [extracellular space] <=> Ammonium [periplasm]. Ammonium diffusion extracellular to periplasm, no gene assigned.
- NMN [extracellular space] <=> NMN [periplasm]. NMN diffusion extracellular to periplasm, no gene assigned.
- NMN [periplasm] => NMN [cytosol]. NMN permease, periplasmatic, no gene assigned.
- Nitrite [extracellular space] <=> Nitrite [periplasm]. Nitrite diffusion extracellular to periplasm, no gene assigned.
- H+ [periplasm] + Nitrite [periplasm] => H+ [cytosol] + Nitrite [cytosol]. nitrite transport in via proton symport, irreversible, periplasmatic, no gene assigned.
- Nitrite [cytosol] + Nitrate [periplasm] => Nitrite [periplasm] + Nitrate [cytosol]. nitrate transport in via nitrite antiport, periplasmatic, no gene assigned.
- Nitrate [extracellular space] <=> Nitrate [periplasm]. Nitrate diffusion extracellular to periplasm, no gene assigned.
- ATP [cytosol] + H2O [cytosol] + Nitrate [periplasm] => ADP [cytosol] + H+ [cytosol] + Nitrate [cytosol] + phosphate [cytosol]. nitrate transport via ABC system, periplasmatic (EC 3.6.3.26), no gene assigned.
- H+ [periplasm] + Nitrate [periplasm] => H+ [cytosol] + Nitrate [cytosol]. nitrate transport in via proton symport, periplasmatic, no gene assigned.
- Nisoldipine (M5) Glucuronide [extracellular space] <=> Nisoldipine (M5) Glucuronide [periplasm]. Nisoldipine (M5) Glucuronide diffusion extracellular to periplasm, no gene assigned.
- H+ [periplasm] + Nisoldipine (M5) Glucuronide [periplasm] => H+ [cytosol] + Nisoldipine (M5) Glucuronide [cytosol]. Glucuronate transport in via proton symport Nisoldipine (M5) Glucuronide, periplasmatic, no gene assigned.
- Nisoldipine (M5) [cytosol] => Nisoldipine (M5) [periplasm]. beta-glucuronidase reaction product export Nisoldipine (M5), periplasmatic, no gene assigned.
- Nisoldipine (M5) [extracellular space] <=> Nisoldipine (M5) [periplasm]. Nisoldipine (M5) diffusion extracellular to periplasm, no gene assigned.
- Norverapamil Glucuronide [extracellular space] <=> Norverapamil Glucuronide [periplasm]. Norverapamil Glucuronide diffusion extracellular to periplasm, no gene assigned.
- H+ [periplasm] + Norverapamil Glucuronide [periplasm] => H+ [cytosol] + Norverapamil Glucuronide [cytosol]. Glucuronate transport in via proton symport Norverapamil Glucuronide, periplasmatic, no gene assigned.
- Norverapamil [extracellular space] <=> Norverapamil [periplasm]. Norverapamil diffusion extracellular to periplasm, no gene assigned.
- Nitrazepam, Benzalin, Neozepam [extracellular space] <=> Nitrazepam, Benzalin, Neozepam [periplasm]. Nitrazepam, Benzalin, Neozepam diffusion extracellular to periplasm, no gene assigned.
- N-Hydroxylated Phenacetin Glucuronide [extracellular space] <=> N-Hydroxylated Phenacetin Glucuronide [periplasm]. N-Hydroxylated Phenacetin Glucuronide diffusion extracellular to periplasm, no gene assigned.
- N-Hydroxylated Phenacetin Glucuronide [periplasm] + H+ [periplasm] => N-Hydroxylated Phenacetin Glucuronide [cytosol] + H+ [cytosol]. Glucuronate transport in via proton symport N-Hydroxylated Phenacetin Glucuronide, periplasmatic, no gene assigned.
- N-Hydroxylated Phenacetin [cytosol] => N-Hydroxylated Phenacetin [periplasm]. beta-glucuronidase reaction product export N-Hydroxylated Phenacetin, periplasmatic, no gene assigned.
- N-Hydroxylated Phenacetin [extracellular space] <=> N-Hydroxylated Phenacetin [periplasm]. N-Hydroxylated Phenacetin diffusion extracellular to periplasm, no gene assigned.
- O2 [periplasm] => O2 [cytosol]. O2 transport in via diffusion, periplasmatic, no gene assigned.
- O2 [extracellular space] <=> O2 [periplasm]. O2 diffusion extracellular to periplasm, no gene assigned.
- octadecanoate (n-C18:0) [extracellular space] <=> octadecanoate (n-C18:0) [periplasm]. octadecanoate (n-C18:0) diffusion extracellular to periplasm, no gene assigned.
- H+ [periplasm] + octadecanoate (n-C18:0) [periplasm] => H+ [cytosol] + octadecanoate (n-C18:0) [cytosol]. Octadecanoate transport via proton symport, periplasmatic, no gene assigned.
- O-Desmethylepigalantamine Glucuronide [extracellular space] <=> O-Desmethylepigalantamine Glucuronide [periplasm]. O-Desmethylepigalantamine Glucuronide diffusion extracellular to periplasm, no gene assigned.
- H+ [periplasm] + O-Desmethylepigalantamine Glucuronide [periplasm] => H+ [cytosol] + O-Desmethylepigalantamine Glucuronide [cytosol]. Glucuronate transport in via proton symport O-Desmethylepigalantamine Glucuronide, periplasmatic, no gene assigned.
- O-Desmethylepigalantamine [cytosol] => O-Desmethylepigalantamine [periplasm]. beta-glucuronidase reaction product export O-Desmethylepigalantamine, periplasmatic, no gene assigned.
- O-Desmethylepigalantamine [extracellular space] <=> O-Desmethylepigalantamine [periplasm]. O-Desmethylepigalantamine diffusion extracellular to periplasm, no gene assigned.
- O-Desmethylgalantamine Glucuronide [extracellular space] <=> O-Desmethylgalantamine Glucuronide [periplasm]. O-Desmethylgalantamine Glucuronide diffusion extracellular to periplasm, no gene assigned.
- H+ [periplasm] + O-Desmethylgalantamine Glucuronide [periplasm] => H+ [cytosol] + O-Desmethylgalantamine Glucuronide [cytosol]. Glucuronate transport in via proton symport O-Desmethylgalantamine Glucuronide, periplasmatic, no gene assigned.
- O-Desmethylgalantamine [cytosol] => O-Desmethylgalantamine [periplasm]. beta-glucuronidase reaction product export O-Desmethylgalantamine, periplasmatic, no gene assigned.
- O-Desmethylgalantamine [extracellular space] <=> O-Desmethylgalantamine [periplasm]. O-Desmethylgalantamine diffusion extracellular to periplasm, no gene assigned.
- Etravarine Monohydroxylated Glucuronide (M7) [extracellular space] <=> Etravarine Monohydroxylated Glucuronide (M7) [periplasm]. Etravarine Monohydroxylated Glucuronide (M7) diffusion extracellular to periplasm, no gene assigned.
- H+ [periplasm] + Etravarine Monohydroxylated Glucuronide (M7) [periplasm] => H+ [cytosol] + Etravarine Monohydroxylated Glucuronide (M7) [cytosol]. Glucuronate transport in via proton symport Etravarine Monohydroxylated Glucuronide (M7), periplasmatic, no gene assigned.
- Etravarine Monohydroxylated (M1, M2, M3) [cytosol] => Etravarine Monohydroxylated (M1, M2, M3) [periplasm]. beta-glucuronidase reaction product export Etravarine Monohydroxylated (M1  M2  M3), periplasmatic, no gene assigned.
- Etravarine Monohydroxylated (M1, M2, M3) [extracellular space] <=> Etravarine Monohydroxylated (M1, M2, M3) [periplasm]. Etravarine Monohydroxylated (M1, M2, M3) diffusion extracellular to periplasm, no gene assigned.
- Phenobarbital O-Glucuronide [extracellular space] <=> Phenobarbital O-Glucuronide [periplasm]. Phenobarbital O-Glucuronide diffusion extracellular to periplasm, no gene assigned.
- H+ [periplasm] + Phenobarbital O-Glucuronide [periplasm] => H+ [cytosol] + Phenobarbital O-Glucuronide [cytosol]. Glucuronate transport in via proton symport Phenobarbital O-Glucuronide, periplasmatic, no gene assigned.
- P-Hydroxyphenobarbital [cytosol] => P-Hydroxyphenobarbital [periplasm]. beta-glucuronidase reaction product export P-Hydroxyphenobarbital, periplasmatic, no gene assigned.
- P-Hydroxyphenobarbital [extracellular space] <=> P-Hydroxyphenobarbital [periplasm]. P-Hydroxyphenobarbital diffusion extracellular to periplasm, no gene assigned.
- oxalate(2-) [cytosol] => oxalate(2-) [periplasm]. Oxalate secretion by diffusion, periplasmatic, no gene assigned.
- oxalate(2-) [extracellular space] <=> oxalate(2-) [periplasm]. oxalate(2-) diffusion extracellular to periplasm, no gene assigned.
- phenylacetate [extracellular space] <=> phenylacetate [periplasm]. phenylacetate diffusion extracellular to periplasm, no gene assigned.
- H+ [periplasm] + phenylacetate [periplasm] <=> H+ [cytosol] + phenylacetate [cytosol]. phenylacetate transport in via proton symporter, periplasmatic, no gene assigned.
- Lead [extracellular space] <=> Lead [periplasm]. Lead diffusion extracellular to periplasm, no gene assigned.
- ATP [cytosol] + H2O [cytosol] + Lead [cytosol] => ADP [cytosol] + H+ [cytosol] + Lead [periplasm] + phosphate [cytosol]. Lead (Pb+2) ABC transporter, periplasmatic, no gene assigned.
- p-Cresol [extracellular space] <=> p-Cresol [periplasm]. p-Cresol diffusion extracellular to periplasm, no gene assigned.
- H+ [periplasm] + p-Cresol [periplasm] <=> H+ [cytosol] + p-Cresol [cytosol]. p-cresol transport via proton symport, periplasmatic, no gene assigned.
- Protoheme [extracellular space] <=> Protoheme [periplasm]. Protoheme diffusion extracellular to periplasm, no gene assigned.
- ATP [cytosol] + H2O [cytosol] + Protoheme [periplasm] => ADP [cytosol] + H+ [cytosol] + Protoheme [cytosol] + phosphate [cytosol]. Heme transport via ABC system, periplasmatic, no gene assigned.
- L-phenylalanine [extracellular space] <=> L-phenylalanine [periplasm]. L-phenylalanine diffusion extracellular to periplasm, no gene assigned.
- H+ [periplasm] + L-phenylalanine [periplasm] => H+ [cytosol] + L-phenylalanine [cytosol]. L-phenylalanine transport via proton symport, periplasmatic, no gene assigned.
- L-phenylalanine [periplasm] <=> L-phenylalanine [cytosol]. Transport of L-Phenylalanine  via Diffusion, periplasmatic, no gene assigned.
- 3-(3-Hydroxyphenyl)Propionate Glucuronide [extracellular space] <=> 3-(3-Hydroxyphenyl)Propionate Glucuronide [periplasm]. 3-(3-Hydroxyphenyl)Propionate Glucuronide diffusion extracellular to periplasm, no gene assigned.
- H+ [periplasm] + 3-(3-Hydroxyphenyl)Propionate Glucuronide [periplasm] => H+ [cytosol] + 3-(3-Hydroxyphenyl)Propionate Glucuronide [cytosol]. Glucuronate transport in via proton symport 3-(3-Hydroxyphenyl)Propionate Glucuronide, periplasmatic, no gene assigned.
- p-hydroxyphenylpropionic acid [cytosol] => p-hydroxyphenylpropionic acid [periplasm]. beta-glucuronidase reaction product export 3-(3-hydroxyphenyl)propionate, periplasmatic, no gene assigned.
- p-hydroxyphenylpropionic acid [extracellular space] <=> p-hydroxyphenylpropionic acid [periplasm]. p-hydroxyphenylpropionic acid diffusion extracellular to periplasm, no gene assigned.
- Phenacetin Glucuronide [extracellular space] <=> Phenacetin Glucuronide [periplasm]. Phenacetin Glucuronide diffusion extracellular to periplasm, no gene assigned.
- H+ [periplasm] + Phenacetin Glucuronide [periplasm] => H+ [cytosol] + Phenacetin Glucuronide [cytosol]. Glucuronate transport in via proton symport Phenacetin Glucuronide, periplasmatic, no gene assigned.
- Pimelate [extracellular space] <=> Pimelate [periplasm]. Pimelate diffusion extracellular to periplasm, no gene assigned.
- Pimelate [periplasm] <=> Pimelate [cytosol]. pimelate transport via diffusion, reversible, periplasmatic, no gene assigned.
- ATP [cytosol] + H2O [cytosol] + phosphate [periplasm] => ADP [cytosol] + H+ [cytosol] + 2 phosphate [cytosol]. phosphate transport via ABC system, periplasmatic, no gene assigned.
- H+ [periplasm] + phosphate [periplasm] => H+ [cytosol] + phosphate [cytosol]. PIt6b irreversible, periplasmatic, no gene assigned.
- 3 Sodium [periplasm] + phosphate [periplasm] => 3 Sodium [cytosol] + phosphate [cytosol]. PIt7ir, periplasmatic, no gene assigned.
- phosphate [extracellular space] <=> phosphate [periplasm]. hydrogenphosphate diffusion extracellular to periplasm, no gene assigned.
- (R)-Pantothenate [extracellular space] <=> (R)-Pantothenate [periplasm]. (R)-Pantothenate diffusion extracellular to periplasm, no gene assigned.
- Sodium [periplasm] + (R)-Pantothenate [periplasm] => Sodium [cytosol] + (R)-Pantothenate [cytosol]. Pantothenate sodium symporter, periplasmatic, no gene assigned.
- H+ [cytosol] + Propionate [cytosol] <=> H+ [periplasm] + Propionate [periplasm]. Propionate transport via proton symport reversible, periplasmatic, no gene assigned.
- Propionate [extracellular space] <=> Propionate [periplasm]. propionate diffusion extracellular to periplasm, no gene assigned.
- Diphosphate [cytosol] => Diphosphate [periplasm]. Diphosphate exporter, periplasmatic, no gene assigned.
- Diphosphate [extracellular space] <=> Diphosphate [periplasm]. Diphosphate diffusion extracellular to periplasm, no gene assigned.
- Phenylpropanoate [extracellular space] <=> Phenylpropanoate [periplasm]. Phenylpropanoate diffusion extracellular to periplasm, no gene assigned.
- H+ [periplasm] + Phenylpropanoate [periplasm] <=> H+ [cytosol] + Phenylpropanoate [cytosol]. 3-phenylpropionate transport via proton symport, reversible, periplasmatic, no gene assigned.
- Probenecid Acyl Beta-D-Glucuronide [extracellular space] <=> Probenecid Acyl Beta-D-Glucuronide [periplasm]. Probenecid Acyl Beta-D-Glucuronide diffusion extracellular to periplasm, no gene assigned.
- H+ [periplasm] + Probenecid Acyl Beta-D-Glucuronide [periplasm] => H+ [cytosol] + Probenecid Acyl Beta-D-Glucuronide [cytosol]. Glucuronate transport in via proton symport Probenecid Acyl Beta-D-Glucuronide, periplasmatic, no gene assigned.
- Probenecid [cytosol] => Probenecid [periplasm]. beta-glucuronidase reaction product export Probenecid, periplasmatic, no gene assigned.
- Probenecid [extracellular space] <=> Probenecid [periplasm]. Probenecid diffusion extracellular to periplasm, no gene assigned.
- Prontosil Glucuronide [extracellular space] <=> Prontosil Glucuronide [periplasm]. Prontosil Glucuronide diffusion extracellular to periplasm, no gene assigned.
- H+ [periplasm] + Prontosil Glucuronide [periplasm] => H+ [cytosol] + Prontosil Glucuronide [cytosol]. Glucuronate transport in via proton symport Prontosil Glucuronide, periplasmatic, no gene assigned.
- Prontosil [cytosol] => Prontosil [periplasm]. beta-glucuronidase reaction product export Prontosil, periplasmatic, no gene assigned.
- Prontosil [extracellular space] <=> Prontosil [periplasm]. Prontosil diffusion extracellular to periplasm, no gene assigned.
- Propranolol Glucuronide [extracellular space] <=> Propranolol Glucuronide [periplasm]. Propranolol Glucuronide diffusion extracellular to periplasm, no gene assigned.
- H+ [periplasm] + Propranolol Glucuronide [periplasm] => H+ [cytosol] + Propranolol Glucuronide [cytosol]. Glucuronate transport in via proton symport Propranolol Glucuronide, periplasmatic, no gene assigned.
- Propranolol [cytosol] => Propranolol [periplasm]. beta-glucuronidase reaction product export Propranolol, periplasmatic, no gene assigned.
- Propranolol [extracellular space] <=> Propranolol [periplasm]. Propranolol diffusion extracellular to periplasm, no gene assigned.
- L-proline [extracellular space] <=> L-proline [periplasm]. L-proline diffusion extracellular to periplasm, no gene assigned.
- L-proline [periplasm] <=> L-proline [cytosol]. Transport of Proline via Pat4, periplasmatic, no gene assigned.
- ATP [cytosol] + H2O [cytosol] + L-proline [periplasm] => ADP [cytosol] + H+ [cytosol] + phosphate [cytosol] + L-proline [cytosol]. L-proline transport via ABC system, periplasmatic, no gene assigned.
- H+ [periplasm] + L-proline [periplasm] => H+ [cytosol] + L-proline [cytosol]. L proline transport in via proton symport, periplasmatic, no gene assigned.
- Sodium [periplasm] + L-proline [periplasm] => Sodium [cytosol] + L-proline [cytosol]. Na+/Proline-L Symporter, periplasmatic, no gene assigned.
- Paroxetine Mii Glucuronide [extracellular space] <=> Paroxetine Mii Glucuronide [periplasm]. Paroxetine Mii Glucuronide diffusion extracellular to periplasm, no gene assigned.
- H+ [periplasm] + Paroxetine Mii Glucuronide [periplasm] => H+ [cytosol] + Paroxetine Mii Glucuronide [cytosol]. Glucuronate transport in via proton symport Paroxetine Mii Glucuronide, periplasmatic, no gene assigned.
- Paroxetine Mii [cytosol] => Paroxetine Mii [periplasm]. beta-glucuronidase reaction product export Paroxetine Mii, periplasmatic, no gene assigned.
- Paroxetine Mii [extracellular space] <=> Paroxetine Mii [periplasm]. Paroxetine Mii diffusion extracellular to periplasm, no gene assigned.
- Paroxetine Mi Glucuronide [extracellular space] <=> Paroxetine Mi Glucuronide [periplasm]. Paroxetine Mi Glucuronide diffusion extracellular to periplasm, no gene assigned.
- H+ [periplasm] + Paroxetine Mi Glucuronide [periplasm] => H+ [cytosol] + Paroxetine Mi Glucuronide [cytosol]. Glucuronate transport in via proton symport Paroxetine Mi Glucuronide, periplasmatic, no gene assigned.
- Paroxetine Mi [cytosol] => Paroxetine Mi [periplasm]. beta-glucuronidase reaction product export Paroxetine Mi, periplasmatic, no gene assigned.
- Paroxetine Mi [extracellular space] <=> Paroxetine Mi [periplasm]. Paroxetine Mi diffusion extracellular to periplasm, no gene assigned.
- pitavastatin-glucuronide [extracellular space] <=> pitavastatin-glucuronide [periplasm]. pitavastatin-glucuronide diffusion extracellular to periplasm, no gene assigned.
- H+ [periplasm] + pitavastatin-glucuronide [periplasm] => H+ [cytosol] + pitavastatin-glucuronide [cytosol]. Glucuronate transport in via proton symport pitavastatin-glucuronide, periplasmatic, no gene assigned.
- pitavastatin [cytosol] => pitavastatin [periplasm]. beta-glucuronidase reaction product export pitavastatin, periplasmatic, no gene assigned.
- pitavastatin [extracellular space] <=> pitavastatin [periplasm]. pitavastatin diffusion extracellular to periplasm, no gene assigned.
- pravastatin glucuronide [extracellular space] <=> pravastatin glucuronide [periplasm]. pravastatin glucuronide diffusion extracellular to periplasm, no gene assigned.
- H+ [periplasm] + pravastatin glucuronide [periplasm] => H+ [cytosol] + pravastatin glucuronide [cytosol]. Glucuronate transport in via proton symport pravastatin glucuronide, periplasmatic, no gene assigned.
- pravastatin [cytosol] => pravastatin [periplasm]. beta-glucuronidase reaction product export pravastatin, periplasmatic, no gene assigned.
- pravastatin [extracellular space] <=> pravastatin [periplasm]. pravastatin diffusion extracellular to periplasm, no gene assigned.
- Pyridoxamine [extracellular space] <=> Pyridoxamine [periplasm]. Pyridoxamine diffusion extracellular to periplasm, no gene assigned.
- ATP [cytosol] + H2O [cytosol] + Pyridoxamine [periplasm] => ADP [cytosol] + H+ [cytosol] + phosphate [cytosol] + Pyridoxamine [cytosol]. Pyridoxamine transport via ECF transporter, periplasmatic, no gene assigned.
- Pyridoxine [extracellular space] <=> Pyridoxine [periplasm]. Pyridoxine diffusion extracellular to periplasm, no gene assigned.
- ATP [cytosol] + H2O [cytosol] + Pyridoxine [periplasm] => ADP [cytosol] + H+ [cytosol] + phosphate [cytosol] + Pyridoxine [cytosol]. Pyridoxine transport via ECF transporter, periplasmatic, no gene assigned.
- Pyridoxal [extracellular space] <=> Pyridoxal [periplasm]. Pyridoxal diffusion extracellular to periplasm, no gene assigned.
- ATP [cytosol] + H2O [cytosol] + Pyridoxal [periplasm] => ADP [cytosol] + H+ [cytosol] + phosphate [cytosol] + Pyridoxal [cytosol]. Pyridoxal transport via ECF transporter, periplasmatic, no gene assigned.
- Lactam N-Glucuronide Of R406 [extracellular space] <=> Lactam N-Glucuronide Of R406 [periplasm]. Lactam N-Glucuronide Of R406 diffusion extracellular to periplasm, no gene assigned.
- H+ [periplasm] + Lactam N-Glucuronide Of R406 [periplasm] => H+ [cytosol] + Lactam N-Glucuronide Of R406 [cytosol]. Glucuronate transport in via proton symport Lactam N-Glucuronide Of R406, periplasmatic, no gene assigned.
- R406 [cytosol] => R406 [periplasm]. beta-glucuronidase reaction product export R406, periplasmatic, no gene assigned.
- R406 [extracellular space] <=> R406 [periplasm]. R406 diffusion extracellular to periplasm, no gene assigned.
- Glucuronide R529 [extracellular space] <=> Glucuronide R529 [periplasm]. Glucuronide R529 diffusion extracellular to periplasm, no gene assigned.
- H+ [periplasm] + Glucuronide R529 [periplasm] => H+ [cytosol] + Glucuronide R529 [cytosol]. Glucuronate transport in via proton symport Glucuronide R529, periplasmatic, no gene assigned.
- R529 [cytosol] => R529 [periplasm]. beta-glucuronidase reaction product export R529, periplasmatic, no gene assigned.
- R529 [extracellular space] <=> R529 [periplasm]. R529 diffusion extracellular to periplasm, no gene assigned.
- R788 (Fostamatinib) [extracellular space] <=> R788 (Fostamatinib) [periplasm]. R788 (Fostamatinib) diffusion extracellular to periplasm, no gene assigned.
- regorafenib-N-ß-glucuronide [extracellular space] <=> regorafenib-N-ß-glucuronide [periplasm]. regorafenib-N-?î?Ö-glucuronide diffusion extracellular to periplasm, no gene assigned.
- H+ [periplasm] + regorafenib-N-ß-glucuronide [periplasm] => H+ [cytosol] + regorafenib-N-ß-glucuronide [cytosol]. Glucuronate transport in via proton symport regorafenib-glucuronide, periplasmatic, no gene assigned.
- Regorafenib [cytosol] => Regorafenib [periplasm]. beta-glucuronidase reaction product export regorafenib, periplasmatic, no gene assigned.
- Regorafenib [extracellular space] <=> Regorafenib [periplasm]. Regorafenib diffusion extracellular to periplasm, no gene assigned.
- Repaglinide Acyl-Beta-D-Glucuronide [extracellular space] <=> Repaglinide Acyl-Beta-D-Glucuronide [periplasm]. Repaglinide Acyl-Beta-D-Glucuronide diffusion extracellular to periplasm, no gene assigned.
- H+ [periplasm] + Repaglinide Acyl-Beta-D-Glucuronide [periplasm] => H+ [cytosol] + Repaglinide Acyl-Beta-D-Glucuronide [cytosol]. Glucuronate transport in via proton symport Repaglinide Acyl-Beta-D-Glucuronide, periplasmatic, no gene assigned.
- Repaglinide [cytosol] => Repaglinide [periplasm]. beta-glucuronidase reaction product export Repaglinide, periplasmatic, no gene assigned.
- Repaglinide [extracellular space] <=> Repaglinide [periplasm]. Repaglinide diffusion extracellular to periplasm, no gene assigned.
- Riboflavin [extracellular space] <=> Riboflavin [periplasm]. Riboflavin diffusion extracellular to periplasm, no gene assigned.
- H+ [periplasm] + Riboflavin [periplasm] <=> H+ [cytosol] + Riboflavin [cytosol]. riboflavin transport in via proton symport reversible, periplasmatic, no gene assigned.
- D-ribose [extracellular space] <=> D-ribose [periplasm]. D-ribose diffusion extracellular to periplasm, no gene assigned.
- ATP [cytosol] + H2O [cytosol] + D-ribose [periplasm] => ADP [cytosol] + H+ [cytosol] + phosphate [cytosol] + D-ribose [cytosol]. D-ribose transport via ABC system, periplasmatic (EC 3.6.3.17), no gene assigned.
- ATP [cytosol] + H2O [cytosol] + D-ribose [cytosol] => ADP [cytosol] + H+ [cytosol] + phosphate [cytosol] + D-ribose [periplasm]. D-ribose transport out via ABC system, periplasmatic, no gene assigned.
- L-Rhamnose [extracellular space] <=> L-Rhamnose [periplasm]. L-Rhamnose diffusion extracellular to periplasm, no gene assigned.
- H+ [periplasm] + L-Rhamnose [periplasm] <=> H+ [cytosol] + L-Rhamnose [cytosol]. L-rhamnose transport via proton symport, periplasmatic, no gene assigned.
- SKF 104557 Carbamyl Glucuronide [extracellular space] <=> SKF 104557 Carbamyl Glucuronide [periplasm]. SKF 104557 Carbamyl Glucuronide diffusion extracellular to periplasm, no gene assigned.
- H+ [periplasm] + SKF 104557 Carbamyl Glucuronide [periplasm] => H+ [cytosol] + SKF 104557 Carbamyl Glucuronide [cytosol]. Glucuronate transport in via proton symport SKF 104557 Carbamyl Glucuronide, periplasmatic, no gene assigned.
- SKF 104557 (N-Despropyl Ropinirole) [cytosol] => SKF 104557 (N-Despropyl Ropinirole) [periplasm]. beta-glucuronidase reaction product export SKF 104557  (N-Despropyl Ropinirole), periplasmatic, no gene assigned.
- SKF 104557 (N-Despropyl Ropinirole) [extracellular space] <=> SKF 104557 (N-Despropyl Ropinirole) [periplasm]. SKF 104557  (N-Despropyl Ropinirole) diffusion extracellular to periplasm, no gene assigned.
- SKF 96990 Glucuronide [extracellular space] <=> SKF 96990 Glucuronide [periplasm]. SKF 96990 Glucuronide diffusion extracellular to periplasm, no gene assigned.
- H+ [periplasm] + SKF 96990 Glucuronide [periplasm] => H+ [cytosol] + SKF 96990 Glucuronide [cytosol]. Glucuronate transport in via proton symport SKF 96990 Glucuronide, periplasmatic, no gene assigned.
- SKF 96990 [cytosol] => SKF 96990 [periplasm]. beta-glucuronidase reaction product export SKF 96990, periplasmatic, no gene assigned.
- SKF 96990 [extracellular space] <=> SKF 96990 [periplasm]. SKF 96990 diffusion extracellular to periplasm, no gene assigned.
- SKF 89124 Glucuronide [extracellular space] <=> SKF 89124 Glucuronide [periplasm]. SKF 89124 Glucuronide diffusion extracellular to periplasm, no gene assigned.
- H+ [periplasm] + SKF 89124 Glucuronide [periplasm] => H+ [cytosol] + SKF 89124 Glucuronide [cytosol]. Glucuronate transport in via proton symport SKF 89124 Glucuronide, periplasmatic, no gene assigned.
- Hydroxy Ropinirole [cytosol] => Hydroxy Ropinirole [periplasm]. beta-glucuronidase reaction product export Hydroxy Ropinirole, periplasmatic, no gene assigned.
- Hydroxy Ropinirole [extracellular space] <=> Hydroxy Ropinirole [periplasm]. Hydroxy Ropinirole diffusion extracellular to periplasm, no gene assigned.
- rosuvastatin-glucuronide [extracellular space] <=> rosuvastatin-glucuronide [periplasm]. rosuvastatin-glucuronide diffusion extracellular to periplasm, no gene assigned.
- H+ [periplasm] + rosuvastatin-glucuronide [periplasm] => H+ [cytosol] + rosuvastatin-glucuronide [cytosol]. Glucuronate transport in via proton symport rosuvastatin-glucuronide, periplasmatic, no gene assigned.
- rosuvastatin [cytosol] => rosuvastatin [periplasm]. beta-glucuronidase reaction product export rosuvastatin, periplasmatic, no gene assigned.
- rosuvastatin [extracellular space] <=> rosuvastatin [periplasm]. rosuvastatin diffusion extracellular to periplasm, no gene assigned.
- R-6-Hydroxywarfarin Glucuronate [extracellular space] <=> R-6-Hydroxywarfarin Glucuronate [periplasm]. R-6-Hydroxywarfarin Glucuronate diffusion extracellular to periplasm, no gene assigned.
- R-6-Hydroxywarfarin Glucuronate [periplasm] + H+ [periplasm] => R-6-Hydroxywarfarin Glucuronate [cytosol] + H+ [cytosol]. Glucuronate transport in via proton symport R-6-Hydroxywarfarin Glucuronate, periplasmatic, no gene assigned.
- R-6-Hydroxywarfarin [cytosol] => R-6-Hydroxywarfarin [periplasm]. beta-glucuronidase reaction product export R-6-Hydroxywarfarin, periplasmatic, no gene assigned.
- R-6-Hydroxywarfarin [extracellular space] <=> R-6-Hydroxywarfarin [periplasm]. R-6-Hydroxywarfarin diffusion extracellular to periplasm, no gene assigned.
- R-7-Hydroxy Warfarin Glucuronate [extracellular space] <=> R-7-Hydroxy Warfarin Glucuronate [periplasm]. R-7-Hydroxy Warfarin Glucuronate diffusion extracellular to periplasm, no gene assigned.
- R-7-Hydroxy Warfarin Glucuronate [periplasm] + H+ [periplasm] => R-7-Hydroxy Warfarin Glucuronate [cytosol] + H+ [cytosol]. Glucuronate transport in via proton symport R-7-Hydroxy Warfarin Glucuronate, periplasmatic, no gene assigned.
- R-7-Hydroxywarfarin [cytosol] => R-7-Hydroxywarfarin [periplasm]. beta-glucuronidase reaction product export R-7-Hydroxywarfarin, periplasmatic, no gene assigned.
- R-7-Hydroxywarfarin [extracellular space] <=> R-7-Hydroxywarfarin [periplasm]. R-7-Hydroxywarfarin diffusion extracellular to periplasm, no gene assigned.
- R-8-Hydroxywarfarin Glucuronate [extracellular space] <=> R-8-Hydroxywarfarin Glucuronate [periplasm]. R-8-Hydroxywarfarin Glucuronate diffusion extracellular to periplasm, no gene assigned.
- R-8-Hydroxywarfarin Glucuronate [periplasm] + H+ [periplasm] => R-8-Hydroxywarfarin Glucuronate [cytosol] + H+ [cytosol]. Glucuronate transport in via proton symport R-8-Hydroxywarfarin Glucuronate, periplasmatic, no gene assigned.
- R-8-Hydroxywarfarin [cytosol] => R-8-Hydroxywarfarin [periplasm]. beta-glucuronidase reaction product export R-8-Hydroxywarfarin, periplasmatic, no gene assigned.
- R-8-Hydroxywarfarin [extracellular space] <=> R-8-Hydroxywarfarin [periplasm]. R-8-Hydroxywarfarin diffusion extracellular to periplasm, no gene assigned.
- Salicin [extracellular space] <=> Salicin [periplasm]. Salicin diffusion extracellular to periplasm, no gene assigned.
- Phosphoenolpyruvate [cytosol] + Salicin [periplasm] => Pyruvate [cytosol] + Salicin 6-phosphate [cytosol]. salicin transport via PEP:Pyr PTS, periplasmatic, no gene assigned.
- D-glucitol [extracellular space] <=> D-glucitol [periplasm]. D-glucitol diffusion extracellular to periplasm, no gene assigned.
- Phosphoenolpyruvate [cytosol] + D-glucitol [periplasm] => Pyruvate [cytosol] + D-Sorbitol 6-phosphate [cytosol]. D sorbitol transport via PEPPyr PTS, periplasmatic, no gene assigned.
- Sb-611855 (Intermediate Of M3) [cytosol] => Sb-611855 (Intermediate Of M3) [periplasm]. beta-glucuronidase reaction product export Sb-611855 (Intermediate Of M3), periplasmatic, no gene assigned.
- Sb-611855 (Intermediate Of M3) [extracellular space] <=> Sb-611855 (Intermediate Of M3) [periplasm]. Sb-611855 (Intermediate Of M3) diffusion extracellular to periplasm, no gene assigned.
- Sb_Y (Intermediate Of M4) [cytosol] => Sb_Y (Intermediate Of M4) [periplasm]. beta-glucuronidase reaction product export Sb_Y (Intermediate Of M4), periplasmatic, no gene assigned.
- Sb_Y (Intermediate Of M4) [extracellular space] <=> Sb_Y (Intermediate Of M4) [periplasm]. Sb_Y (Intermediate Of M4) diffusion extracellular to periplasm, no gene assigned.
- SCH 488128 [extracellular space] <=> SCH 488128 [periplasm]. SCH 488128 diffusion extracellular to periplasm, no gene assigned.
- H+ [periplasm] + SCH 488128 [periplasm] => H+ [cytosol] + SCH 488128 [cytosol]. Glucuronate transport in via proton symport SCH 488128, periplasmatic, no gene assigned.
- SCH 57871 Glucuronide [extracellular space] <=> SCH 57871 Glucuronide [periplasm]. SCH 57871 Glucuronide diffusion extracellular to periplasm, no gene assigned.
- H+ [periplasm] + SCH 57871 Glucuronide [periplasm] => H+ [cytosol] + SCH 57871 Glucuronide [cytosol]. Glucuronate transport in via proton symport SCH 57871 Glucuronide, periplasmatic, no gene assigned.
- SCH 57871 [cytosol] => SCH 57871 [periplasm]. beta-glucuronidase reaction product export SCH 57871, periplasmatic, no gene assigned.
- SCH 57871 [extracellular space] <=> SCH 57871 [periplasm]. SCH 57871 diffusion extracellular to periplasm, no gene assigned.